A KEGG organism pathway
Organism: Haemophilus influenzae R2866 (nontypeable) (Prokaryotes > Bacteria > other Gammaproteobacteria > Haemophilus)
The steps and any description are KEGG's general ones. This genome's genes are matched to them by orthology.

[Reactions]
* L-Aspartate => 4-Phospho-L-aspartate. ATP + L-Aspartate <=> ADP + 4-Phospho-L-aspartate (R00480, EC 2.7.2.4). Catalysed by bifunctional aspartokinase / homoserine dehydrogenase 1: thrA (R2866_0512).
* Pyruvate + L-Aspartate 4-semialdehyde => (2S,4S)-4-Hydroxy-2,3,4,5-tetrahydrodipicolinate. L-Aspartate 4-semialdehyde + Pyruvate <=> (2S,4S)-4-Hydroxy-2,3,4,5-tetrahydrodipicolinate + H2O (R10147, EC 4.3.3.7). Catalysed by 4-hydroxy-tetrahydrodipicolinate synthase: dapA (R2866_0330).
* (2S,4S)-4-Hydroxy-2,3,4,5-tetrahydrodipicolinate => 2,3,4,5-Tetrahydrodipicolinate. 2,3,4,5-Tetrahydrodipicolinate + NAD+ + H2O <=> (2S,4S)-4-Hydroxy-2,3,4,5-tetrahydrodipicolinate + NADH + H+ (R04198, EC 1.17.1.8). Catalysed by 4-hydroxy-tetrahydrodipicolinate reductase: dapB (R2866_0890).
* (2S,4S)-4-Hydroxy-2,3,4,5-tetrahydrodipicolinate => 2,3,4,5-Tetrahydrodipicolinate. 2,3,4,5-Tetrahydrodipicolinate + NADP+ + H2O <=> (2S,4S)-4-Hydroxy-2,3,4,5-tetrahydrodipicolinate + NADPH + H+ (R04199, EC 1.17.1.8). Catalysed by 4-hydroxy-tetrahydrodipicolinate reductase: dapB.

[Other genes on the map]
* asd (R2866_1833): Ribosomal protein S12 methylthiotransferase [K00133; EC 1.2.1.11]

Name of this pathway: Monobactam biosynthesis - Haemophilus influenzae R2866 (nontypeable)
KEGG pathway hiz00261
Class: Metabolism > Biosynthesis of other secondary metabolites
